AGORA2 Helicobacter pylori Aklavik86: Ubiquinone and other terpenoid-quinone biosynthesis
Organism: Helicobacter pylori Aklavik86
19 reactions and 8 genes.
Reactions are grouped by the subsystem they have in other AGORA2 strains.

1. S-adenosylmethione:2-demthylmenaquinone methyltransferase (menaquinone 8) (AMMQT8r)
   2-Demethylmenaquinone 8 + S-Adenosyl-L-methionine <-> S-Adenosyl-L-homocysteine + H+ + Menaquinone 8  (cytoplasm)
   Genes: 1055532.3.109.peg
   MetaNetX MNXR68360

2. Chorismate dehydratase (CHDHR)
   chorismate -> 3-[(1-Carboxyvinyl)oxy]benzoate + H2O  (cytoplasm)
   Genes: 1055532.3.1044.peg

3. Aminodeoxyfutalosine synthase (ADXFTSNT)
   3-[(1-Carboxyvinyl)oxy]benzoate + S-Adenosyl-L-methionine + H2O -> 6-Amino-6-deoxyfutalosine + Bicarbonate + L-methionine  (cytoplasm)
   Genes: 1055532.3.868.peg

4. Aminodeoxyfutalosine deaminase (ADXFTDA)
   6-Amino-6-deoxyfutalosine + H2O -> Futalosinate + Ammonium  (cytoplasm)
   Genes: 1055532.3.332.peg

5. Futalosine hydrolase (FTHD)
   Futalosinate + H2O -> Dehypoxanthine futalosinate + Hypoxanthine  (cytoplasm)
   Genes: 1055532.3.332.peg

6. Dehypoxanthine futalosine:S-adenosyl-L-methionine oxidoreductase (cyclizing) (DXFTOR)
   S-Adenosyl-L-methionine + Dehypoxanthine futalosinate -> Cyclic dehypoxanthine futalosine + 5-Deoxyadenosine + H+ + L-methionine  (cytoplasm)
   Genes: 1055532.3.870.peg

7. 1,4-dihydroxy-6-naphthoate synthase (predicted reaction) (DH6NPHS)
   Cyclic dehypoxanthine futalosine -> 1,4-dihydroxy-6-naphthoate + D-Glyceraldehyde  (cytoplasm)
   Genes: 1055532.3.1292.peg

8. 1,4-dihydroxy-6-naphthoate octaprenyltransferase (predicted reaction) (DH6NAOT4)
   1,4-dihydroxy-6-naphthoate + H+ + all-trans-Octaprenyl diphosphate -> 2-Demethylmenaquinol 8 + CO2 + Diphosphate  (cytoplasm)
   Genes: 1055532.3.1170.peg or 1055532.3.1412.peg

9. S-adenosylmethione:2-demthylmenaquinole methyltransferase (menaquinone 8) (AMMQLT8), EC 2.1.1.163
   2-Demethylmenaquinol 8 + S-Adenosyl-L-methionine -> S-Adenosyl-L-homocysteine + H+ + Menaquinol 8  (cytoplasm)
   MetaNetX MNXR710

10. Aminodeoxyfutalosine nucleosidase (ADXFTNS)
   6-Amino-6-deoxyfutalosine + H2O -> Adenine + Dehypoxanthine futalosinate + H+  (cytoplasm)
   Genes: 1055532.3.332.peg

11. Chorismate pyruvate lyase (CHRPL), EC 4.1.3.40
   chorismate -> 4-hydroxybenzoate + Pyruvate  (cytoplasm)
   MetaNetX MNXR1161

12. Hydroxybenzoate octaprenyltransferase (HBZOPT), EC 2.5.1.39
   4-hydroxybenzoate + all-trans-Octaprenyl diphosphate -> 3-Octaprenyl-4-hydroxybenzoate + Diphosphate  (cytoplasm)
   MetaNetX MNXR55621

13. Octaprenyl-hydroxybenzoate decarboxylase (OPHBDC), EC 4.1.1.-
   3-Octaprenyl-4-hydroxybenzoate + H+ -> 2-Octaprenylphenol + CO2  (cytoplasm)
   MetaNetX MNXR3978

14. 2-Octaprenylphenol hydroxylase (anaerobic) (OPHHX3)
   2-Octaprenylphenol + 2 ATP + 3 H2O + NAD+ -> 2-Octaprenyl-6-hydroxyphenol + 2 ADP + 3 H+ + NADH + 2 phosphate  (cytoplasm)
   MetaNetX MNXR3981

15. 2-octaprenyl-6-hydroxyphenol methylase (OHPHM), EC 2.1.1.222, 2.1.1.64
   2-Octaprenyl-6-hydroxyphenol + S-Adenosyl-L-methionine -> 2-Octaprenyl-6-methoxyphenol + S-Adenosyl-L-homocysteine + H+  (cytoplasm)
   MetaNetX MNXR3953

16. 2-octaprenyl-6-methoxyphenol hydroxylase (anaerobic) (OMPHHX3), EC 1.14.13.-
   2-Octaprenyl-6-methoxyphenol + 2 ATP + 3 H2O + NAD+ -> 2-Octaprenyl-6-methoxy-1,4-benzoquinol + 2 ADP + 3 H+ + NADH + 2 phosphate  (cytoplasm)

17. 2-Octaprenyl-6-methoxy-benzoquinol methylase (OMBZLM), EC 2.1.1.201
   2-Octaprenyl-6-methoxy-1,4-benzoquinol + S-Adenosyl-L-methionine -> 2-Octaprenyl-3-methyl-6-methoxy- 1,4-benzoquinol + S-Adenosyl-L-homocysteine + H+  (cytoplasm)
   MetaNetX MNXR69584

18. 2-Octaprenyl-3-methyl-6-methoxy-1,4-benzoquinol hydroxylase (anaerobic) (OMMBLHX3), EC 1.14.13.-
   2-Octaprenyl-3-methyl-6-methoxy- 1,4-benzoquinol + 2 ATP + 3 H2O + NAD+ -> 2-Octaprenyl-3-methyl-5-hydroxy-6-methoxy-1,4-benzoquinol + 2 ADP + 3 H+ + NADH + 2 phosphate  (cytoplasm)
   MetaNetX MNXR69587

19. 3-Dimethylubiquinonol 3-methyltransferase (DMQMT), EC 2.1.1.64
   2-Octaprenyl-3-methyl-5-hydroxy-6-methoxy-1,4-benzoquinol + S-Adenosyl-L-methionine -> S-Adenosyl-L-homocysteine + H+ + Ubiquinol-8  (cytoplasm)
   MetaNetX MNXR1632